# Sulfur cycle - Pyrococcus kukulkanii
KEGG pathway pyc01320
Organism: Pyrococcus kukulkanii (Prokaryotes > Archaea > Methanobacteriota > Pyrococcus)
Projected from a reference pathway through KEGG orthologs, so not all of it need apply to this organism.
Only part of this genome's gene assignments is listed here.
Class: Pathway map

Sulfur is one of the six most common chemical elements CHNOPS that constitute living organisms. This map shows a biogeochemical cycle of sulfur compounds and how different microorganisms are responsible for chemical transformations under different environments including atmospheric, hydrospheric and lithospheric environments. Details of chemical reactions and responsible enzymes are shown in map00920 for Sulfur metabolism. Here chemical transformations are represented by KEGG modules, including sulfur reduction from elemental sulfur to hydrogen sulfide by sulfur-reducing bacteria and archaea, sulfide oxidation from hydrogen sulfide to elemental sulfur by sulfur-oxidizing phototrophs, sulfur oxidataion from thiosulfate to sulfate by sulfur-oxidizing chemotrophs, dissimilatory sulfate reduction by sulfate-reducing bacteria and archaea, and assimilatory sulfate reduction by both prokaryotes and eukaryotes excluding animals.

Reactions:
3'-Phosphoadenylyl sulfate => Sulfite. Thioredoxin + 3'-Phosphoadenylyl sulfate <=> Thioredoxin disulfide + Sulfite + Adenosine 3',5'-bisphosphate (R02021, EC 1.8.4.8). Catalysed by phosphoadenosine phosphosulfate reductase: TQ32_06270.
